47839.7 (emmamglass/ProbioticsAndWomensHealth): Carbon fixation pathways in prokaryotes
Organism: Mycobacterium triplex
4 reactions and 10 genes.
The model file names no subsystems; reactions are grouped by the subsystem or pathway that their identifiers have in BiGG, VMH, KEGG or MetaCyc, so a group may be only a fragment of its pathway.
The model names genes by KEGG entries, such as goy:GLS_c14560. These are probably homologs, not this organism's own genes.

- NADP + Propionyl-CoA <-> NADPH + H+ + Acrylyl-CoA in the cytosol. Propanoyl-Coa:Nadp+ 2-Oxidoreductase, Nucleus (EC 1.3.1.-, 1.3.1.84), encoded by goy:GLS_c14560 or mfj:MFLOJ_19910 or sur:STAUR_8160 or msd:MYSTI_03692.
- Succinyl-CoA + L-Malate <-> Malyl-CoA + Succinate in the cytosol. Succinyl-Coa:Malate Coa-Transferase (EC 2.8.3.-, 2.8.3.22), encoded by app:CAP2UW1_2506 or rrs:RoseRS_4175 or cau:Caur_0178.
- Mesaconyl-CoA <-> (E)-3-carboxybut-2-enoyl-CoA in the cytosol. Mesaconyl-Coa C1,C4-Coa-Mutase (EC 2.8.3.-, 5.4.1.3), encoded by mfj:MFLOJ_50560.
- (E)-3-carboxybut-2-enoyl-CoA + H2O <-> L-Citramalyl-CoA in the cytosol. (3S)-citramalyl-CoA hydro-lyase (mesaconyl-C4-CoA-forming) (EC 4.2.1.153), encoded by bgp:BGL_1c14840 or mva:Mvan_0531.

Genes: bgp:BGL_1c14840, mva:Mvan_0531, goy:GLS_c14560, mfj:MFLOJ_19910, sur:STAUR_8160, msd:MYSTI_03692, app:CAP2UW1_2506, rrs:RoseRS_4175, cau:Caur_0178, mfj:MFLOJ_50560